A KEGG organism pathway
Organism: Chlamydia psittaci 01DC12 (Prokaryotes > Bacteria > Chlamydiota > Chlamydia)
Derived from the reference map by orthology, which does not show that the pathway is active here.

[Genes]
- BN356_9191: putative DNA repair protein [K10773; EC 3.2.2.-, 4.2.99.18]
- ung (BN356_9741): uracil-DNA glycosylase [K03648; EC 3.2.2.27]
- mutY (BN356_3891): putative A/G-specific adenine glycosylase [K03575; EC 3.2.2.31]
- BN356_2461: putative 3-methyladenine DNA glycosylase [K03652; EC 3.2.2.21]
- BN356_0121: putative endonuclease IV [K01151; EC 3.1.21.2]
- BN356_1871: putative exonuclease [K07462; EC 3.1.-.-]
- ligA (BN356_6061): putative DNA ligase [K01972; EC 6.5.1.2]

Name of this pathway: Base excision repair - Chlamydia psittaci 01DC12
KEGG pathway cpsd03410
Class: Genetic Information Processing > Replication and repair
